One subsystem of EMBL GEMs Lactobacillus crispatus ST1, a genome-scale metabolic model of Lactobacillus crispatus ST1: 16 reactions and 22 genes.
The model file names no subsystems; reactions are grouped by the subsystem or pathway that their identifiers have in BiGG, VMH, KEGG or MetaCyc, so a group may be only a fragment of its pathway.

reaction | equation | compartment | EC | gene rule | PMID
Enolase | D-Glycerate 2-phosphate ⇌ H2O + Phosphoenolpyruvate | cytosol | 4.2.1.11 | WP_013086207.1 | -
Pyruvate kinase | ADP + H+ + Phosphoenolpyruvate → ATP + Pyruvate | cytosol | 2.7.1.40 | WP_013086285.1 | -
L-lactate dehydrogenase | L-Lactate + NAD+ ⇌ H+ + NADH + Pyruvate | cytosol | 1.1.1.27 | E6A57_RS07515 [WP_005727148_1] or WP_013085791.1 or E6A57_RS01380 [WP_013085799_1] | -
Phosphoenolpyruvate synthase | ATP + H2O + Pyruvate → AMP + 2 H+ + Phosphoenolpyruvate + Phosphate | cytosol | 2.7.9.2 | WP_013086712.1 | -
Phosphoglycerate mutase | D-Glycerate 2-phosphate ⇌ 3-Phospho-D-glycerate | cytosol | 5.4.2.12 | WP_005718864.1 or E6A57_RS00970 [WP_005721679_1] or E6A57_RS07950 [WP_005723483_1] or WP_013085900.1 or WP_013085930.1 | -
Phosphoglycerate kinase | 3-Phospho-D-glycerate + ATP ⇌ 3-Phospho-D-glyceroyl phosphate + ADP | cytosol | 2.7.2.3 | WP_013086072.1 | -
Glyceraldehyde-3-phosphate dehydrogenase | Glyceraldehyde 3-phosphate + NAD+ + Phosphate ⇌ 3-Phospho-D-glyceroyl phosphate + H+ + NADH | cytosol | 1.2.1.59 | gap [WP_005718691_1] | -
Fructose-bisphosphate aldolase | D-Fructose 1,6-bisphosphate ⇌ Dihydroxyacetone phosphate + Glyceraldehyde 3-phosphate | cytosol | 4.1.2.13 | WP_005720809.1 | -
Triose-phosphate isomerase | Dihydroxyacetone phosphate ⇌ Glyceraldehyde 3-phosphate | cytosol | 5.3.1.1 | tpiA [WP_005718695_1] | -
Glucose-6-phosphate phosphatase | D-Glucose 6-phosphate + H2O → D-Glucose + Phosphate | cytosol | 3.1.3.9 | WP_005724276.1 | -
Hexokinase (D-glucose:ATP) | ATP + D-Glucose → ADP + D-Glucose 6-phosphate + H+ | cytosol | 2.7.1.2 | E6A57_RS04600 [WP_013086204_1] or WP_013086754.1 | -
Glucose-6-phosphate isomerase | D-Glucose 6-phosphate ⇌ D-Fructose 6-phosphate | cytosol | 5.3.1.9 | WP_013086104.1 | -
Phosphofructokinase | ATP + D-Fructose 6-phosphate → ADP + D-Fructose 1,6-bisphosphate + H+ | cytosol | 2.7.1.11 | pfkA [WP_005720158_1] | -
Glycogen phosphorylase | Glycogen + Phosphate → D-Glucose 1-phosphate | cytosol | - | - | -
Glucose-1-phosphate adenylyltransferase | ATP + D-Glucose 1-phosphate + H+ → ADPglucose + Diphosphate | cytosol | 2.7.7.27 | galU [WP_005718590_1] | -
Glycogen synthase (ADPGlc) | ADPglucose → ADP + Glycogen + H+ | cytosol | 2.4.1.21 | WP_013085951.1 | -

Genes: WP_013086207.1, WP_005720809.1, WP_005724276.1, gap, WP_013085951.1, galU, E6A57_RS04600, WP_013086754.1, E6A57_RS07515, WP_013085791.1, E6A57_RS01380, pfkA, WP_013086104.1, WP_013086072.1, WP_005718864.1, E6A57_RS00970, E6A57_RS07950, WP_013085900.1, WP_013085930.1, WP_013086712.1, WP_013086285.1, tpiA

Subsystem: Glycolysis / Gluconeogenesis